SRR9222396.asm1 (Gibbons-Lab/2021_microbiome_course_data): Alternate Carbon, Levulinate Metabolism
Organism: an organism or community that the file does not name
7 reactions and 1 gene.
The model file names no subsystems; reactions are grouped by the subsystem or pathway that their identifiers have in BiGG, VMH, KEGG or MetaCyc, so a group may be only a fragment of its pathway.

reaction | equation | compartment | EC | gene rule | PMID
Levulinate CoA ligase | 4 Oxopentanoate + ATP + Coenzyme A → 4 Oxopentanoyl CoA + AMP + Diphosphate | cytosol | - | - | -
4 Oxopentanoyl CoA 4 dehydrogenase (NAD) | 4 Oxopentanoyl CoA + H+ + Nicotinamide adenine dinucleotide - reduced → 4 Hydroxypentanoyl CoA + Nicotinamide adenine dinucleotide | cytosol | - | k141_172_2 | -
4 Hydroxypentanoyl CoA kinase | 4 Hydroxypentanoyl CoA + ATP → 4 Phosphooxypentanoyl CoA + ADP + H+ | cytosol | - | - | -
4 (Phosphooxy pentanoyl CoA mutase | 4 Phosphooxypentanoyl CoA → 3 Pentenoyl CoA + Phosphate | cytosol | - | - | -
4 (Phosphooxy pentanoyl CoA mutase | 3 Pentenoyl CoA ⇌ 2 Pentenoyl CoA | cytosol | - | - | -
4 (Phosphooxy pentanoyl CoA mutase | 2 Pentenoyl CoA + H2O → 3-Hydroxypentoyl-CoA | cytosol | - | - | -
4 Oxopentanoyl CoA 4 dehydrogenase (NADP) | 4 Oxopentanoyl CoA + H+ + Nicotinamide adenine dinucleotide phosphate - reduced → 4 Hydroxypentanoyl CoA + Nicotinamide adenine dinucleotide phosphate | cytosol | - | k141_172_2 | -